Cardiolipin Biosynthesis CL(22:6(4Z,7Z,10Z,13Z,16Z,19Z)/18:1(9Z)/18:0/20:5(5Z,8Z,11Z,14Z,17Z)) (SMP0701375)

Organism: Rattus norvegicus
Category: Metabolite Pathway / Metabolic

Description
Cardiolipin (CL) is an important component of the inner mitochondrial membrane where it constitutes about 20% of the total lipid composition. It is essential for the optimal function of numerous enzymes that are involved in mitochondrial energy metabolism (Wikipedia). Cardiolipin biosynthesis occurs mainly in the mitochondria, but there also exists an alternative synthesis route for CDP-diacylglycerol that takes place in the endoplasmic reticulum. This second route may supplement this pathway. All membrane-localized enzymes are coloured dark green in the image. First, dihydroxyacetone phosphate (or glycerone phosphate) from glycolysis is used by the cytosolic enzyme glycerol-3-phosphate dehydrogenase [NAD(+)] to synthesize sn-glycerol 3-phosphate. Second, the mitochondrial outer membrane enzyme glycerol-3-phosphate acyltransferase esterifies an acyl-group to the sn-1 position of sn-glycerol 3-phosphate to form 1-acyl-sn-glycerol 3-phosphate (lysophosphatidic acid or LPA). Third, the enzyme 1-acyl-sn-glycerol-3-phosphate acyltransferase converts LPA into phosphatidic acid (PA or 1,2-diacyl-sn-glycerol 3-phosphate) by esterifying an acyl-group to the sn-2 position of the glycerol backbone. PA is then transferred to the inner mitochondrial membrane to continue cardiolipin synthesis. Fourth, magnesium-dependent phosphatidate cytidylyltransferase catalyzes the conversion of PA into CDP-diacylglycerol. Fifth, CDP-diacylglycerol--glycerol-3-phosphate 3-phosphatidyltransferase synthesizes phosphatidylglycerophosphate (PGP). Sixth, phosphatidylglycerophosphatase and protein-tyrosine phosphatase dephosphorylates PGP to form phosphatidylglycerol (PG). Last, cardiolipin synthase catalyzes the synthesis of cardiolipin by transferring a phosphatidyl group from a second CDP-diacylglycerol to PG. It requires a divalent metal cation cofactor.

References
PMID 15057822, PMID 22673903, PMID 15489334, PMID 15632090